AGORA2 Erysipelotrichaceae nov ERR1022417, a genome-scale metabolic model of Erysipelotrichaceae nov ERR1022417: subsystems with one or two reactions

Methane metabolism
1. 6-phospho-3-hexuloisomerase (6P3HXI), EC 5.3.1.27
   D-arabino-6-Phospho-hex-3-ulose <-> D-Fructose 6-phosphate  (cytosol)
   Genes: ERR1022417.contigs.RAST.CDS.3402

Tryptophan metabolism
1. Acetyl Coenzyme A C-Acetyltransferase (ACACT1r), EC 2.3.1.9
   2 Acetyl-CoA <-> Acetoacetyl-CoA + CoA  (cytosol)
   Genes: ERR1022417.contigs.RAST.CDS.384 or ERR1022417.contigs.RAST.CDS.384

Phosphonate and phosphinate metabolism
1. 2 aminoethylphosphonate pyruvate transaminase (AEPPT), EC 2.6.1.37
   (2-Aminoethyl)phosphonate + Pyruvate -> L-alanine + Phosphonoacetaldehyde  (cytosol)
   Genes: ERR1022417.contigs.RAST.CDS.2074

Biotin metabolism
1. biotin-carboxyl-carrier-protein:carbon-dioxide ligase (ADP-forming) (BTNCLi)
   Holocarboxylase (biotin covalent bound to Lys residue of apoC) + ATP + Bicarbonate -> ADP + Carboxybiotin-carboxyl-carrier protein + H+ + phosphate  (cytosol)
   Genes: ERR1022417.contigs.RAST.CDS.264 and unknown gene and ERR1022417.contigs.RAST.CDS.265 and ERR1022417.contigs.RAST.CDS.254
2. Biotin synthase (BTS4), EC 2.8.1.6
   S-Adenosyl-L-methionine + Dethiobiotin + Sulfur -> Biotin + 5-Deoxyadenosine + H+ + L-methionine  (cytosol)
   Genes: ERR1022417.contigs.RAST.CDS.619

Lysine metabolism
1. diaminopimelate decarboxylase (DAPDC), EC 4.1.1.20
   meso-2,6-Diaminoheptanedioate + H+ -> CO2 + L-lysine  (cytosol)
   Genes: ERR1022417.contigs.RAST.CDS.2196
2. L-2-Amino-6-oxopimelate conversion to 2,3,4,5-Tetrahydrodipicolinate (spontaneous) (L2A6ODs)
   L-2-Amino-6-oxopimelate -> H2O + H+ + 2,3,4,5-Tetrahydrodipicolinate  (cytosol)

Nucleotide sugar metabolism
1. Glucose-1-Phosphate Thymidylyltransferase (G1PTT), EC 2.7.7.24
   dTTP + D-Glucose 1-phosphate + H+ -> dTDP-glucose(2-) + Diphosphate  (cytosol)
   Genes: ERR1022417.contigs.RAST.CDS.1437
2. DTDPglucose 4, 6-Dehydratase (TDPGDH), EC 4.2.1.46
   dTDP-glucose(2-) -> dTDP-4-dehydro-6-deoxy-alpha-D-glucose(2-) + H2O  (cytosol)
   Genes: ERR1022417.contigs.RAST.CDS.1438 or ERR1022417.contigs.RAST.CDS.3291 or ERR1022417.contigs.RAST.CDS.1613

Galactose metabolism
1. UTP-Glucose-1-Phosphate Uridylyltransferase (GALU), EC 2.7.7.9
   D-Glucose 1-phosphate + H+ + UTP <-> Diphosphate + UDPglucose  (cytosol)
2. UDPglucose 4-Epimerase (UDPG4E), EC 5.1.3.2
   UDPglucose <-> UDP-D-galactose(2-)  (cytosol)
   Genes: ERR1022417.contigs.RAST.CDS.3327

tRNA Charging
1. glutamyl-tRNA reductase (GLUTRR), EC 1.2.1.70
   L-Glutamyl-tRNA(Glu) + H+ + NADPH -> L-Glutamate 1-semialdehyde + NADP+ + tRNA (Glu)  (cytosol)
   Genes: ERR1022417.contigs.RAST.CDS.492
2. Glutamyl-tRNA synthetase (GLUTRS), EC 6.1.1.17
   ATP + L-glutamate + tRNA (Glu) -> AMP + L-Glutamyl-tRNA(Glu) + Diphosphate  (cytosol)
   Genes: ERR1022417.contigs.RAST.CDS.956

Oxidative phosphorylation
1. Inorganic Diphosphatase (PPA), EC 3.6.1.1
   H2O + Diphosphate -> H+ + 2 phosphate  (cytosol)
   Genes: ERR1022417.contigs.RAST.CDS.2847 or ERR1022417.contigs.RAST.CDS.2723

Plant polysaccharide degradation
1. raffinose hydrolyzing enzyme (RAFH), EC 3.2.1.26
   H2O + Raffinose -> D-Fructose + Melibiose  (cytosol)
   Genes: ERR1022417.contigs.RAST.CDS.899

Naphthalene degradation
1. Acetyl-CoA:acetoacetyl-CoA transferase, alpha subunit (EC 2.8.3.8) (SNCOAT), EC 2.8.3.-
   Naphthyl-2-methyl-succinic acid + Succinyl-CoA <-> Naphthyl-2-methyl-succinyl-CoA + Succinate  (cytosol)
   Genes: (ERR1022417.contigs.RAST.CDS.1640 or ERR1022417.contigs.RAST.CDS.390) and unknown gene

Lipopolysaccharide biosynthesis
1. dTDP-4-dehydrorhamnose reductase, reversible (TDPDRRr), EC 1.1.1.133
   dTDP-4-dehydro-6-deoxy-L-mannose(2-) + H+ + NADPH <-> dTDP-L-rhamnose + NADP+  (cytosol)
   Genes: ERR1022417.contigs.RAST.CDS.1578 or ERR1022417.contigs.RAST.CDS.2019

ROS detoxification
1. hydrogen peroxide reductase (thioredoxin) (THIORDXi), EC 1.11.1.7
   Hydrogen peroxide + Reduced thioredoxin -> 2 H2O + Oxidized thioredoxin  (cytosol)
   Genes: ERR1022417.contigs.RAST.CDS.2833 or ERR1022417.contigs.RAST.CDS.454

Thiamine metabolism
1. thiazole phosphate synthesis (THZPSN)
   ATP + L-cysteine + 1-deoxy-D-xylulose 5-phosphate + L-tyrosine -> 4-Hydroxy-benzyl alcohol + 4-Methyl-5-(2-phosphoethyl)-thiazole + L-alanine + AMP + CO2 + H2O + H+ + Diphosphate  (cytosol)
   Genes: unknown genes and ERR1022417.contigs.RAST.CDS.3151
2. Thiamin Pyrophosphokinase (Ec 2.7.6.2) (TMDPK)
   ATP + Thiamin -> AMP + H+ + Thiamine diphosphate  (cytosol)
   Genes: ERR1022417.contigs.RAST.CDS.2620

Sulfur metabolism
1. Thioredoxin reductase (EC 1.8.1.9) (TRDRr)
   H+ + NADPH + Oxidized thioredoxin <-> NADP+ + Reduced thioredoxin  (cytosol)
   Genes: ERR1022417.contigs.RAST.CDS.3277 or ERR1022417.contigs.RAST.CDS.455 or ERR1022417.contigs.RAST.CDS.2651

Pentose and glucuronate interconversions
1. UDPglucoseNAD+ oxidoreductase (UDPGDr), EC 1.1.1.22
   H2O + 2 NAD+ + UDPglucose <-> 3 H+ + 2 NADH + UDP-D-glucuronate  (cytosol)

Unassigned
1. ATP:(R)-Glycerate 3-Phosphotransferase Ec:2.7.1.31 (r0339)
   ATP + D-glycerate -> 3-Phospho-D-glycerate + ADP + H+  (cytosol)
   Genes: ERR1022417.contigs.RAST.CDS.613 or ERR1022417.contigs.RAST.CDS.684